Butanoate metabolism in Clostridium botulinum E1 str. 'BoNT E Beluga'
Subsystem of AGORA 1.03 Clostridium botulinum E1 str. 'BoNT E Beluga', a genome-scale metabolic model of Clostridium botulinum E1 str. 'BoNT E Beluga'. It holds 11 reactions and 11 genes.

1. Acetyl-CoA:acetoacetyl-CoA transferase, reversible
   Acetoacetyl-CoA + acetate ⇌ acetoacetate + Acetyl-CoA  (cytosol)
   Genes: g.2143.peg.1636 or g.2143.peg.622

2. Acetyl-CoA:butyrate-CoA transferase, reversible
   acetate + Butanoyl-CoA ⇌ Acetyl-CoA + butyrate  (cytosol)
   Genes: g.2143.peg.622 or g.2143.peg.1636

3. Butyrate kinase, reversible, EC 2.7.2.7
   ATP + butyrate ⇌ ADP + Butanoyl phosphate  (cytosol)
   Genes: g.2143.peg.2400

4. Phosphate butyryltransferase (EC 2.3.1.19)
   Butanoyl-CoA + phosphate ⇌ Butanoyl phosphate + CoA  (cytosol)
   Genes: g.2143.peg.2320

5. acyl-CoA dehydrogenase (butanoyl-CoA)
   crotonoyl-CoA(4-) + H+ + NADH → Butanoyl-CoA + NAD+  (cytosol)
   Genes: g.2143.peg.2585 or g.2143.peg.1013 or g.2143.peg.661 or g.2143.peg.1831

6. Conversion of crotonoyl-CoA to butyryl-CoA by Bcd-Etf complex
   crotonoyl-CoA(4-) + Oxidized ferredoxin + 2 H+ + 2 NADH ⇌ Butanoyl-CoA + Reduced ferredoxin + 2 NAD+  (cytosol)

7. Ferredoxin:NAD oxidoreductase, generating a proton motive force
   Reduced ferredoxin [cytosol] + NAD+ [cytosol] ⇌ Oxidized ferredoxin [cytosol] + H+ [extracellular space] + NADH [cytosol]

8. R R butanediol dehydrogenase, EC 1.1.1.4
   R R 2 3 Butanediol + NAD+ ⇌ (R)-Acetoin + H+ + NADH  (cytosol)
   Genes: g.2143.peg.2435

9. acetoacetyl-CoA reductase reversible
   Acetoacetyl-CoA + H+ + NADPH → (S)-3-hydroxybutanoyl-CoA(4-) + NADP+  (cytosol)
   Genes: ((g.2143.peg.1752 or g.2143.peg.2267)) or ((g.2143.peg.1752 or g.2143.peg.2267))

10. (S)-3-Hydroxybutanoyl-coa[c] 3-epimerase
   (S)-3-hydroxybutanoyl-CoA(4-) ⇌ (R)-3-hydroxybutanoyl-CoA(4-)  (cytosol)

11. (S,S)-Butane-2,3-diol:NAD+ oxidoreductase
   (S,S)-2,3-Butanediol + NAD+ ⇌ (S)-Acetoin + H+ + NADH  (cytosol)
   Genes: g.2143.peg.2435

Genes: g.2143.peg.1636, g.2143.peg.622, g.2143.peg.2585, g.2143.peg.1013, g.2143.peg.661, g.2143.peg.1831, g.2143.peg.2435, g.2143.peg.2400, g.2143.peg.2320, g.2143.peg.1752, g.2143.peg.2267